One subsystem of Genome-scale model of Yarrowia lipolytica W29 (yhong075-sketch/iyali26_gem), a genome-scale metabolic model of Yarrowia lipolytica: 19 reactions and 16 genes.

reaction | equation | compartment | EC | gene rule | PMID
NAD kinase | NAD + ATP + H+_p+1 → NADP(+)_C21H28N7O17P3 + ADP | mitochondria | 2.7.1.23 | COBRAProtein501 [YALI1E28545g] or YALI1_E32908g [YALI1E32908g] or YALI1_E21312g [YALI1E21312g] | -
NADH kinase | NADH + ATP → NADPH + ADP | cytoplasm | 2.7.1.86 | COBRAProtein501 [YALI1E28545g] or YALI1_E32908g [YALI1E32908g] | -
NADH kinase mitochondrial | NADH + ATP → NADPH + ADP | mitochondria | 2.7.1.86 | COBRAProtein501 [YALI1E28545g] or YALI1_E32908g [YALI1E32908g] or YALI1_E21312g [YALI1E21312g] | -
NAPRtase | 3 H+_p+1 + nicotinate + PRPP → diphosphate + nicotinic acid D-ribonucleotide | mitochondria | 2.4.2.11, 6.3.4.21 | YALI1_B00214g [YALI1B00214g] | -
nicotinate-nucleotide diphosphorylase (carboxylating) | 3 H+_p+1 + PRPP + quinolinate → carbon dioxide + diphosphate + nicotinic acid D-ribonucleotide | mitochondria | 2.4.2.19 | YALI1_E08382g [YALI1E08382g] | -
NAD kinase | NAD + ATP + H+_p+1 → NADP(+)_C21H28N7O17P3 + ADP | cytoplasm | 2.7.1.23 | COBRAProtein501 [YALI1E28545g] or YALI1_E32908g [YALI1E32908g] | -
NAD synthase | H2O + L-glutamine + ATP + deamido-NAD(+) → L-glutamate + AMP + NAD + diphosphate | cytoplasm | 6.3.5.1 | YALI1_A21156g [YALI1A21156g] | -
NAPRtase | 5 H+_p+1 + PRPP + nicotinate → diphosphate + nicotinate D-ribonucleotide | cytoplasm | 2.4.2.11, 6.3.4.21 | YALI1_B00214g [YALI1B00214g] | -
nicotinate-nucleotide adenylyltransferase | ATP + nicotinate D-ribonucleotide → diphosphate + deamido-NAD(+) | cytoplasm | 2.7.7.1, 2.7.7.18 | COBRAProtein538 [YALI1E30400g] or YALI1_A20611g [YALI1A20611g] | -
nucleotidase (nicotinate D-ribonucleotide) | H2O + nicotinate D-ribonucleotide → phosphate + nicotinate D-ribonucleoside | cytoplasm | 3.1.3.5 | COBRAProtein871 [YALI1A07887g] or YALI1_C27229g [YALI1C27229g] | -
purine-nucleoside phosphorylase (nicotinate) | phosphate + nicotinate D-ribonucleoside ⇌ H+_p+1 + nicotinate + alpha-D-ribose 1-phosphate | cytoplasm | 2.4.2.1 | YALI1_F37714g [YALI1F37714g] | -
nicotinate-nucleotide diphosphorylase (carboxylating) | 5 H+_p+1 + PRPP + quinolinate → carbon dioxide + diphosphate + nicotinate D-ribonucleotide | cytoplasm | 2.4.2.19 | YALI1_E08382g [YALI1E08382g] | -
nucleotidase (NMN) | H2O + NMN + H+_p+1 → phosphate + nicotinamide ribose | cytoplasm | 3.1.3.5 | COBRAProtein871 [YALI1A07887g] or YALI1_C27229g [YALI1C27229g] | -
purine-nucleoside phosphorylase | phosphate + nicotinamide ribose → H+_p+1 + nicotinamide + alpha-D-ribose 1-phosphate | cytoplasm | 2.4.2.1, 2.4.2.28 | YALI1_F05220g [YALI1F05220g] and YALI1_F37714g [YALI1F37714g] and COBRAProtein56 [YALI1B17871g] | -
nicotinamidase | H2O + nicotinamide → ammonium + nicotinate | cytoplasm | 3.5.1.19, 3.5.1.4 | COBRAProtein536 [YALI1A22129g] | -
nicotinamide N-methyltransferase | S-adenosyl-L-methionine + nicotinamide → S-adenosyl-L-homocysteine + 1-methylnicotinamide | cytoplasm | 2.1.1.1, 2.1.1.- | COBRAProtein537 [YALI1A09408g] | -
ribosylnicotinamide kinase | ATP + nicotinamide ribose → H+_p+1 + ADP + NMN | cytoplasm | 2.7.1.22 | YALI1_B19348g [YALI1B19348g] | -
nicotinamide-nucleotide adenylyltransferase | ATP + NMN → NAD + diphosphate | cytoplasm | 2.7.7.18, 2.7.7.1 | COBRAProtein538 [YALI1E30400g] or YALI1_A20611g [YALI1A20611g] | -
nicotinate riboside kinase | ATP + nicotinate D-ribonucleoside → H+_p+1 + ADP + nicotinate D-ribonucleotide | cytoplasm | 2.7.1.22 | YALI1_B19348g [YALI1B19348g] | -

Subsystem: Nicotinate and nicotinamide metabolism